Pathway: O-Antigen nucleotide sugar biosynthesis - Burkholderia humptydooensis MSMB43
KEGG pathway bud00541
Organism: Burkholderia humptydooensis MSMB43 (Prokaryotes > Bacteria > Betaproteobacteria > Burkholderia)
Genes are placed on KEGG's reference pathway by orthology. The organism may not use every step.
Class: Metabolism > Glycan biosynthesis and metabolism

[ADP-LDmanHep biosynthesis, sedoheptulose-7P => ADP-LDmanHep (module M00064, complete in this genome)]
(1) Sedoheptulose 7-phosphate <=> D-glycero-beta-D-manno-Heptose 7-phosphate (R05645, EC 5.3.1.28). Catalysed by D-sedoheptulose 7-phosphate isomerase: AQ610_01230.
(2) D-glycero-beta-D-manno-Heptose 7-phosphate => D-glycero-beta-D-manno-Heptose 1,7-bisphosphate. ATP + D-glycero-beta-D-manno-Heptose 7-phosphate <=> ADP + D-glycero-beta-D-manno-Heptose 1,7-bisphosphate (R05646, EC 2.7.1.167). Catalysed by D-glycero-beta-D-manno-heptose-7-phosphate kinase: AQ610_05605.
(3) D-glycero-beta-D-manno-Heptose 1,7-bisphosphate => D-glycero-beta-D-manno-Heptose 1-phosphate. D-glycero-beta-D-manno-Heptose 1,7-bisphosphate + H2O <=> D-glycero-beta-D-manno-Heptose 1-phosphate + Orthophosphate (R05647, EC 3.1.3.82). Catalysed by D-glycero-D-manno-heptose 1,7-bisphosphate phosphatase: AQ610_15640.
(4) D-glycero-beta-D-manno-Heptose 1-phosphate => ADP-D-glycero-beta-D-manno-heptose. ATP + D-glycero-beta-D-manno-Heptose 1-phosphate <=> Diphosphate + ADP-D-glycero-beta-D-manno-heptose (R05644, EC 2.7.7.70). Catalysed by D-glycero-beta-D-manno-heptose 1-phosphate adenylyltransferase: AQ610_16715.
(5) ADP-D-glycero-beta-D-manno-heptose <=> ADP-L-glycero-beta-D-manno-heptose (R05176, EC 5.1.3.20). Catalysed by ADP-L-glycero-D-manno-heptose 6-epimerase: AQ610_05610.

[CMP-KDO biosynthesis, ribulose-5P => CMP-KDO (module M00063, complete in this genome)]
(1) D-Ribulose 5-phosphate <=> D-Arabinose 5-phosphate. D-Arabinose 5-phosphate <=> D-Ribulose 5-phosphate (R01530, EC 5.3.1.13). Catalysed by arabinose-5-phosphate isomerase: AQ610_04045, AQ610_16075.
(2) D-Arabinose 5-phosphate => 3-Deoxy-D-manno-octulosonate 8-phosphate. 3-Deoxy-D-manno-octulosonate 8-phosphate + Orthophosphate <=> Phosphoenolpyruvate + D-Arabinose 5-phosphate + H2O (R03254, EC 2.5.1.55). Catalysed by 2-dehydro-3-deoxyphosphooctonate aldolase (KDO 8-P synthase): AQ610_04035, AQ610_06935.
(3) 3-Deoxy-D-manno-octulosonate 8-phosphate => 3-Deoxy-D-manno-octulosonate. 3-Deoxy-D-manno-octulosonate 8-phosphate + H2O <=> 3-Deoxy-D-manno-octulosonate + Orthophosphate (R03350, EC 3.1.3.45). Catalysed by 3-deoxy-D-manno-octulosonate 8-phosphate phosphatase (KDO 8-P phosphatase): AQ610_04040, AQ610_16080.
(4) 3-Deoxy-D-manno-octulosonate => CMP-3-deoxy-D-manno-octulosonate. CTP + 3-Deoxy-D-manno-octulosonate <=> Diphosphate + CMP-3-deoxy-D-manno-octulosonate (R03351, EC 2.7.7.38). Catalysed by 3-deoxy-manno-octulosonate cytidylyltransferase (CMP-KDO synthetase): AQ610_14730.

[dTDP-L-Rha biosynthesis, Glc-1P => dTDP-L-Rha (module M00793, complete in this genome)]
(1) D-Glucose 1-phosphate => dTDP-glucose. dTTP + D-Glucose 1-phosphate <=> Diphosphate + dTDP-glucose (R02328, EC 2.7.7.24). Catalysed by glucose-1-phosphate thymidylyltransferase: AQ610_04460.
(2) dTDP-glucose => dTDP-4-oxo-6-deoxy-D-glucose. dTDP-glucose <=> dTDP-4-oxo-6-deoxy-D-glucose + H2O (R06513, EC 4.2.1.46). Catalysed by dTDP-glucose 4,6-dehydratase: AQ610_04455.
(3) dTDP-4-oxo-6-deoxy-D-glucose <=> dTDP-4-dehydro-beta-L-rhamnose (R06514, EC 5.1.3.13). Catalysed by dTDP-4-dehydrorhamnose 3,5-epimerase: AQ610_04465.
(4) dTDP-4-dehydro-beta-L-rhamnose => dTDP-L-rhamnose. dTDP-L-rhamnose + NADP+ <=> dTDP-4-dehydro-beta-L-rhamnose + NADPH + H+ (R02777, EC 1.1.1.133). Catalysed by dTDP-4-dehydrorhamnose reductase: AQ610_04470.

[GDP-6-deoxy-Tal biosynthesis, GDP-Man => GDP-6-deoxy-Tal (module M01019, complete in this genome)]
(1) GDP-mannose => GDP-4-dehydro-6-deoxy-D-mannose. GDP-mannose <=> GDP-4-dehydro-6-deoxy-D-mannose + H2O (R00888, EC 4.2.1.47). Catalysed by GDPmannose 4,6-dehydratase: AQ610_03885, AQ610_22200.
(2) GDP-4-dehydro-6-deoxy-D-mannose => GDP-6-deoxy-D-talose. GDP-6-deoxy-D-talose + NAD+ <=> GDP-4-dehydro-6-deoxy-D-mannose + NADH + H+ (R03396, EC 1.1.1.135). Catalysed by GDP-6-deoxy-D-talose 4-dehydrogenase: AQ610_03890, AQ610_22195. Alternatively: GDP-6-deoxy-D-talose + NADP+ <=> GDP-4-dehydro-6-deoxy-D-mannose + NADPH + H+ (R03398, EC 1.1.1.135). Catalysed by GDP-6-deoxy-D-talose 4-dehydrogenase: AQ610_03890, AQ610_22195.

[Und-P-alpha-L-Ara4N biosynthesis, UDP-Glc => UDP-L-Ara4FN => Und-P-alpha-L-Ara4N (module M00761, partly present)]
(1) UDP-glucose => UDP-glucuronate. UDP-glucose + H2O + 2 NAD+ <=> UDP-glucuronate + 2 NADH + 2 H+ (R00286, EC 1.1.1.22). Catalysed by UDPglucose 6-dehydrogenase: AQ610_05600, AQ610_29615.
(2) UDP-glucuronate => UDP-L-Ara4O. Reaction R07658. No gene is listed for this step.
(3) UDP-L-Ara4O => UDP-L-Ara4N. Reaction R07659. No gene is listed for this step.
(4) UDP-L-Ara4N => UDP-L-Ara4FN. Reaction R07660. No gene is listed for this step.
(5) UDP-L-Ara4FN => Undecaprenyl phosphate alpha-L-Ara4FN. UDP-L-Ara4FN + di-trans,poly-cis-Undecaprenyl phosphate <=> Undecaprenyl phosphate alpha-L-Ara4FN + UDP (R07661, EC 2.4.2.53). Catalysed by undecaprenyl-phosphate 4-deoxy-4-formamido-L-arabinose transferase: AQ610_08225.
(6) Undecaprenyl phosphate alpha-L-Ara4FN => Undecaprenyl phosphate alpha-L-Ara4N. Undecaprenyl phosphate alpha-L-Ara4FN + H2O <=> Undecaprenyl phosphate alpha-L-Ara4N + Formate (R07662, EC 3.5.1.-). Catalysed by undecaprenyl phosphate-alpha-L-ara4FN deformylase: AQ610_08210.

[GDP-DDmanHep biosynthesis, sedoheptulose-7P => GDP-DDmanHep (module M01028, partly present)]
(1) Sedoheptulose 7-phosphate <=> D-glycero-alpha-D-manno-Heptose 7-phosphate (R09769, EC 5.3.1.28). Catalysed by D-sedoheptulose 7-phosphate isomerase: AQ610_01230.
(2) D-glycero-alpha-D-manno-Heptose 7-phosphate => D-glycero-alpha-D-manno-Heptose 1,7-bisphosphate. Reaction R09770. No gene is listed for this step.
(3) D-glycero-alpha-D-manno-Heptose 1,7-bisphosphate => D-glycero-alpha-D-manno-Heptose 1-phosphate. D-glycero-alpha-D-manno-Heptose 1,7-bisphosphate + H2O <=> D-glycero-alpha-D-manno-Heptose 1-phosphate + Orthophosphate (R09771, EC 3.1.3.83). Catalysed by D-glycero-D-manno-heptose 1,7-bisphosphate phosphatase: AQ610_15640.
(4) D-glycero-alpha-D-manno-Heptose 1-phosphate => GDP-D-glycero-alpha-D-manno-heptose. Reaction R09772. No gene is listed for this step.

[Further reactions]
CDP-4-dehydro-6-deoxy-D-glucose => CDP-4-dehydro-3,6-dideoxy-D-glucose. CDP-4-dehydro-3,6-dideoxy-D-glucose + NAD+ + H2O <=> CDP-4-dehydro-6-deoxy-D-glucose + NADH + H+ (R03391, EC 1.17.1.1). Catalysed by CDP-4-dehydro-6-deoxyglucose reductase, E3: AQ610_14445.
CDP-4-dehydro-6-deoxy-D-glucose => CDP-4-dehydro-3,6-dideoxy-D-glucose. CDP-4-dehydro-3,6-dideoxy-D-glucose + NADP+ + H2O <=> CDP-4-dehydro-6-deoxy-D-glucose + NADPH + H+ (R03392, EC 1.17.1.1). Catalysed by CDP-4-dehydro-6-deoxyglucose reductase, E3: AQ610_14445.
GDP-4-dehydro-6-deoxy-D-mannose => GDP-L-fucose. GDP-L-fucose + NADP+ <=> GDP-4-dehydro-6-deoxy-D-mannose + NADPH + H+ (R05692, EC 1.1.1.271). Catalysed by GDP-L-fucose synthase: AQ610_09405.
UDP-N-acetyl-alpha-D-glucosamine <=> UDP-N-acetyl-D-mannosamine (R00420, EC 5.1.3.14). Catalysed by UDP-N-acetylglucosamine 2-epimerase (non-hydrolysing): AQ610_30580.
D-Mannose 1-phosphate <=> GDP-mannose. GTP + D-Mannose 1-phosphate <=> Diphosphate + GDP-mannose (R00885, EC 2.7.7.13). Catalysed by mannose-1-phosphate guanylyltransferase / mannose-6-phosphate isomerase: AQ610_03850, AQ610_15945, AQ610_29625.
D-Glucose 1-phosphate <=> UDP-glucose. UTP + D-Glucose 1-phosphate <=> Diphosphate + UDP-glucose (R00289, EC 2.7.7.9). Catalysed by UTP--glucose-1-phosphate uridylyltransferase: AQ610_04050, AQ610_11060, AQ610_22235, AQ610_24605.
N-Acetyl-alpha-D-glucosamine 1-phosphate => UDP-N-acetyl-alpha-D-glucosamine. UTP + N-Acetyl-alpha-D-glucosamine 1-phosphate <=> Diphosphate + UDP-N-acetyl-alpha-D-glucosamine (R00416, EC 2.7.7.23). Catalysed by bifunctional UDP-N-acetylglucosamine pyrophosphorylase / glucosamine-1-phosphate N-acetyltransferase: AQ610_17110.

[Modules complete in this genome]
CMP-KDO biosynthesis, ribulose-5P => CMP-KDO (M00063)
ADP-LDmanHep biosynthesis, sedoheptulose-7P => ADP-LDmanHep (M00064)
dTDP-L-Rha biosynthesis, Glc-1P => dTDP-L-Rha (M00793)
GDP-L-Fuc biosynthesis, GDP-Man => GDP-L-Fuc (M01016)
GDP-6-deoxy-Tal biosynthesis, GDP-Man => GDP-6-deoxy-Tal (M01019)
